One subsystem of AGORA2 Streptococcus pneumoniae GA04375, a genome-scale metabolic model of Streptococcus pneumoniae GA04375, version 2.01: 24 reactions and 17 genes.

- chorismate + L-glutamine => 4-amino-4-deoxychorismate + L-glutamate in the cytosol. 4-amino-4-deoxychorismate synthase (EC 2.6.1.85), encoded by 760746.3.1704_21.peg or 760746.3.656_22.peg.
- 4-amino-4-deoxychorismate => 4-Aminobenzoate + H+ + Pyruvate in the cytosol. 4-aminobenzoate synthase (EC 4.1.3.38), encoded by 760746.3.656_22.peg.
- 2-Amino-4-hydroxy-6-hydroxymethyl-7,8-dihydropteridine + 4-Aminobenzoate => Dihydropteroate + H2O in the cytosol. dihydropteroate synthase (EC 2.5.1.15), encoded by SPAR5_RS04585.
- ATP + Dihydropteroate + L-glutamate => ADP + 7,8-Dihydrofolate + H+ + phosphate in the cytosol. dihydrofolate synthase (EC 6.3.2.12), encoded by 760746.3.196_11_19.peg or 760746.3.285_11_19.peg.
- 7,8-Dihydrofolate + NADP+ <=> Folate + NADPH in the cytosol. dihydrofolate reductase (EC 1.5.1.3), encoded by SPAR5_RS10130.
- 7,8-Dihydrofolate + H+ + NADPH <=> NADP+ + 5,6,7,8-Tetrahydrofolate in the cytosol. Dihydrofolate Reductase (EC 1.5.1.3), encoded by 760746.3.1472_12.peg.
- ATP + L-glutamate + 5,6,7,8-Tetrahydrofolate => ADP + H+ + phosphate + Tetrahydrofolyl-[Glu](2) in the cytosol. TetrahydrofolateL-glutamate gamma-ligase (ADP-forming) (EC 6.3.2.17), encoded by 760746.3.196_11_19.peg or 760746.3.285_11_19.peg.
- ATP + Formate + 5,6,7,8-Tetrahydrofolate => 10-Formyltetrahydrofolate + ADP + phosphate in the cytosol. Formate-Tetrahydrofolate Ligase (EC 6.3.2.17), encoded by SPAR5_RS08745.
- 10-Formyltetrahydrofolate + ATP + 4 L-glutamate => 10-formyltetrahydrofolate-[Glu](5) + ADP + 3 H2O + H+ + phosphate in the cytosol. Folylpolyglutamate Synthetase (10Fthf) (EC 6.3.2.17), encoded by (SPAR5_RS04590 or SPAR5_RS04160) and (SPAR5_RS04590 or SPAR5_RS04160).
- 10-Formyltetrahydrofolate + H2O => Formate + H+ + 5,6,7,8-Tetrahydrofolate in the cytosol. formyltetrahydrofolate deformylase (EC 3.5.1.10), no gene assigned.
- H2O + 5,10-Methenyltetrahydrofolate <=> 10-Formyltetrahydrofolate + H+ in the cytosol. Methenyltetrahydrofolate Cyclohydrolase (EC 3.5.4.9), encoded by SPAR5_RS08745 or (SPAR5_RS06960 and SPAR5_RS06960).
- 2-Amino-4-hydroxy-6-hydroxymethyl-7,8-dihydropteridine diphosphate + 4-Aminobenzoate => Dihydropteroate + Diphosphate in the cytosol. dihydropteroate synthase (EC 2.5.1.15), encoded by 760746.3.284.peg.
- meso-2,6-Diaminoheptanedioate + H2O + NADP+ <=> H+ + L-2-Amino-6-oxopimelate + NADPH + Ammonium in the cytosol. Meso-diaminopimelate D-dehydrogenase (EC 1.4.1.16), encoded by 760746.3.1871.peg.
- 7,8-dihydroneopterin 3-triphosphate(4-) + H2O => Dihydroneopterin monophosphate + H+ + Diphosphate in the cytosol. Dihydroneopterin triphosphate pyrophosphatase (EC 3.6.1.-), no gene assigned.
- Dihydroneopterin monophosphate + H2O => Dihydroneopterin + phosphate in the cytosol. Dihydroneopterin monophosphate dephosphorylase (EC 3.6.1.-), no gene assigned.
- Dihydroneopterin => 2-Amino-4-hydroxy-6-hydroxymethyl-7,8-dihydropteridine + glycolaldehyde in the cytosol. dihydroneopterin aldolase (EC 4.1.2.25), encoded by 760746.3.287_7.peg.
- 2-Amino-4-hydroxy-6-hydroxymethyl-7,8-dihydropteridine + ATP => 2-Amino-4-hydroxy-6-hydroxymethyl-7,8-dihydropteridine diphosphate + AMP + H+ in the cytosol. 2-amino-4-hydroxy-6-hydroxymethyldihydropteridine diphosphokinase (EC 2.7.6.3), encoded by 760746.3.287_7.peg.
- 5-formyltetrahydrofolate(2-) + ATP => ADP + 5,10-Methenyltetrahydrofolate + phosphate in the cytosol. 5-Formethyltetrahydrofolate Cyclo-Ligase (EC 6.3.3.2), encoded by SPAR5_RS12825.
- 5,10-Methylenetetrahydrofolate + NADP+ <=> 5,10-Methenyltetrahydrofolate + NADPH in the cytosol. Methylenetetrahydrofolate Dehydrogenase (NADP) (EC 1.5.1.5), encoded by SPAR5_RS06960 and SPAR5_RS06960.
- 5-Methyltetrahydrofolate + NADP+ <=> 2 H+ + 5,10-Methylenetetrahydrofolate + NADPH in the cytosol. methylenetetrahydrofolate reductase NADPH2 (EC 1.5.1.20), encoded by SPAR5_RS05920.
- GTP + H2O => Formamidopyrimidine nucleoside triphosphate in the cytosol. GTP 7, 8-8, 9-Dihydrolase (EC 3.5.4.16), encoded by SPAR5_RS04595.
- Formamidopyrimidine nucleoside triphosphate + H2O => 2,5-Diaminopyrimidine nucleoside triphosphate + Formate + H+ in the cytosol. Formamidopyrimidine Nucleoside Triphosphate 7, 8-8, 9-Dihydrolase (EC 3.5.4.16), encoded by SPAR5_RS04595.
- 2,5-Diaminopyrimidine nucleoside triphosphate => 2,5-Diamino-6-(5-triphosphoryl-3,4-trihydroxy-2-oxopentyl)- amino-4-oxopyrimidine in the cytosol. GTP 7, 8-8, 9-Dihydrolase (EC 3.5.4.16), encoded by SPAR5_RS04595.
- 7,8-dihydroneopterin 3-triphosphate(4-) + H2O => 2,5-Diamino-6-(5-triphosphoryl-3,4-trihydroxy-2-oxopentyl)- amino-4-oxopyrimidine in the cytosol. 2-Amino-4-Hydroxy-6- (Erythro-1, 2, 3-Trihydroxypropyl) Dihydropteridine Triphosphate 7, 8-8, 9-Dihydrolase (EC 3.5.4.16), encoded by SPAR5_RS04595.

Subsystem: Folate metabolism